Fructose and mannose metabolism in Pseudomonas aeruginosa B136-33
Subsystem of Path2Models BMID000000142594, a genome-scale metabolic model of Pseudomonas aeruginosa B136-33. It holds 15 reactions and 11 genes.
The model assigns no subsystems; reactions are grouped by the KEGG pathway of their KEGG reaction, so a group may be only a fragment of its pathway. Arrows are two-way because the pipeline did not curate directions.

1. D-fructose-1,6-bisphosphate D-glyceraldehyde-3-phosphate-lyase (glycerone-phosphate-forming), EC 4.1.2.13
   D-fructofuranose 1,6-bisphosphate(4-) <=> D-glyceraldehyde 3-phosphate + glycerone phosphate  (intracellular)
   Genes: G655_02810
   KEGG R01068, R01070

2. D-glyceraldehyde-3-phosphate aldose-ketose-isomerase, EC 5.3.1.1
   glycerone phosphate <=> D-glyceraldehyde 3-phosphate  (intracellular)
   Genes: G655_25020
   KEGG R01015

3. D-Fructose 1-phosphate D-glyceraldehyde-3-phosphate-lyase, EC 4.1.2.13
   D-glyceraldehyde + glycerone phosphate <=> D-fructofuranose 1-phosphate(2-)  (intracellular)
   Genes: G655_02810
   KEGG R02568

4. Protein-N(pai)-phosphohistidine:sugar N(pai)-phosphotransferase, EC 2.7.1.69
   2 H(+) + Protein histidine + D-fructofuranose 1-phosphate(2-) <=> beta-D-fructofuranose + Protein N(pi)-phospho-L-histidine  (intracellular)
   Genes: G655_07000
   KEGG R03232

5. D-Mannitol:NAD+ 2-oxidoreductase, EC 1.1.1.11, 1.1.1.67
   H(+) + NADH(2-) + beta-D-fructofuranose <=> D-mannitol + NAD(+)  (intracellular)
   Genes: G655_13340
   KEGG R00868

6. GDP-D-mannose:NAD+ 6-oxidoreductase, EC 1.1.1.132
   H2O + 2 NAD(+) + GDP-alpha-D-mannose <=> 3 H(+) + 2 NADH(2-) + GDP-D-mannuronate  (intracellular)
   Genes: G655_07100
   KEGG R00880

7. ATP:D-fructose 6-phosphotransferase, EC 2.7.1.1, 2.7.1.4
   H(+) + ADP + beta-D-fructofuranose 6-phosphate(2-) <=> beta-D-fructofuranose + ATP  (intracellular)
   Genes: G655_13330
   KEGG R00760, R00867

8. ATP:D-fructose 1-phosphotransferase, EC 2.7.1.3
   H(+) + ADP + D-fructofuranose 1-phosphate(2-) <=> beta-D-fructofuranose + ATP  (intracellular)
   Genes: G655_07000
   KEGG R00866

9. ATP:D-fructose-1-phosphate 6-phosphotransferase, EC 2.7.1.56
   H(+) + D-fructofuranose 1,6-bisphosphate(4-) + ADP <=> ATP + D-fructofuranose 1-phosphate(2-)  (intracellular)
   Genes: G655_06995
   KEGG R02071

10. L-Fuculose-1-phosphate lactaldehyde-lyase, EC 4.1.2.17
   (S)-lactaldehyde + glycerone phosphate <=> L-fuculose 1-phosphate(2-)  (intracellular)
   Genes: G655_01105
   KEGG R02262

11. D-Fructose-1,6-bisphosphate 1-phosphohydrolase, EC 3.1.3.11
   H2O + D-fructofuranose 1,6-bisphosphate(4-) <=> beta-D-fructofuranose 6-phosphate(2-) + phosphate  (intracellular)
   Genes: G655_26900
   KEGG R00762, R04780

12. ATP:D-fructose-6-phosphate 1-phosphotransferase, EC 2.7.1.11
   H(+) + D-fructofuranose 1,6-bisphosphate(4-) + ADP <=> ATP + beta-D-fructofuranose 6-phosphate(2-)  (intracellular)
   Genes: G655_26900
   KEGG R00756, R04779

13. diphosphate:D-fructose-6-phosphate 1-phosphotransferase, EC 2.7.1.90
   H(+) + D-fructofuranose 1,6-bisphosphate(4-) + phosphate <=> diphosphate(3-) + beta-D-fructofuranose 6-phosphate(2-)  (intracellular)
   Genes: G655_26900
   KEGG R00764, R02073

14. D-mannose 6-phosphate 1,6-phosphomutase, EC 5.4.2.8
   alpha-D-mannose 1-phosphate(2-) <=> D-mannopyranose 6-phosphate(2-)  (intracellular)
   Genes: G655_28010
   KEGG R01818

15. GDP-mannose 4,6-hydro-lyase (GDP-4-dehydro-6-deoxy-D-mannose-forming), EC 4.2.1.47
   H2O + GDP-4-dehydro-6-deoxy-alpha-D-mannose(2-) <=> GDP-alpha-D-mannose  (intracellular)
   Genes: G655_28680
   KEGG R00888

Genes: G655_02810, G655_25020, G655_26900, G655_07000, G655_13340, G655_13330, G655_28010, G655_28680, G655_06995, G655_07100, G655_01105